Path2Models BMID000000142686: Sulfur metabolism
Organism: Chlamydia trachomatis L2b/Ams5
5 reactions and 2 genes.
The model assigns no subsystems; reactions are grouped by the KEGG pathway of their KEGG reaction, so a group may be only a fragment of its pathway. Arrows are two-way because the pipeline did not curate directions.

1. 3'-Phospho-5'-adenylyl sulfate 3'-phosphohydrolase, EC 3.1.3.7
   H2O + 3'-phosphoadenosine-5'-phosphosulfate <=> adenosine 5'-phosphosulfate + phosphate  (intracellular)
   Genes: L2BAMS5_00823

2. ATP:adenylylsulfate 3'-phosphotransferase, EC 2.7.1.25
   H(+) + 3'-phosphoadenosine-5'-phosphosulfate + ADP <=> adenosine 5'-phosphosulfate + ATP  (intracellular)
   Genes: L2BAMS5_00823

3. hydrogen-sulfide:NADP+ oxidoreductase, EC 1.8.1.2, 1.8.2.2
   3 H2O + 3 NADP(+) + hydrogen sulfide <=> 3 H(+) + 3 NADPH + HSO(3)(-)  (intracellular)
   Genes: L2BAMS5_00454

4. Hydrogen-sulfide:ferredoxin oxidoreductase, EC 1.8.7.1
   8 H(+) + 3 reduced ferredoxin + HSO(3)(-) <=> 3 oxidized ferredoxin + 3 H2O + hydrogen sulfide  (intracellular)
   Genes: L2BAMS5_00454

5. hydrogen-sulfide:acceptor oxidoreductase, EC 1.8.99.1
   3 H2O + hydrogen sulfide + an oxidized electron acceptor <=> 6 H(+) + AH2 + HSO(3)(-)  (intracellular)
   Genes: L2BAMS5_00454